One subsystem of 78343.0 (lanl/friendlyNets), a genome-scale metabolic model of Bifidobacterium boum: 4 reactions and 1 gene.
The model file names no subsystems; reactions are grouped by the subsystem or pathway that their identifiers have in BiGG, VMH, KEGG or MetaCyc, so a group may be only a fragment of its pathway.

1. 2-Phosphoglycolate phosphohydrolase, EC 3.1.3.18
   2-Phosphoglycolate + H2O → Glycolate + Phosphate  (cytosol)
   Genes: KFI49205.1

2. Glycolate:oxygen 2-oxidoreductase, EC 1.1.3.15
   O2 + Glycolate → H2O2 + Glyoxalate  (cytosol)

3. glyoxylate carboxy-lyase (dimerizing; tartronate-semialdehyde-forming), EC 4.1.1.47
   2 Glyoxalate + H+ → CO2 + Tartronate semialdehyde  (cytosol)

4. (R)-Glycerate:NAD+ oxidoreductase, EC 1.1.1.60
   Tartronate semialdehyde + NADH + H+ → NAD + Glycerate  (cytosol)

Subsystem: Glyoxylate and dicarboxylate metabolism